Pathway: Microbial metabolism in diverse environments - Zhongshania aliphaticivorans (part 2 of 2)
KEGG pathway zal01120
Organism: Zhongshania aliphaticivorans (Prokaryotes > Bacteria > other Gammaproteobacteria > Zhongshania)
Genes are placed on KEGG's reference pathway by orthology. The organism may not use every step.
Only part of this genome's gene assignments is listed here.

## Further reactions
  (S)-Malate <=> Glyoxylate. (S)-Malate + CoA <=> Acetyl-CoA + H2O + Glyoxylate (R00472, EC 2.3.3.9). Catalysed by malate synthase: AZF00_01845.
  Pyruvate <=> Phosphoenolpyruvate. ATP + Pyruvate <=> ADP + Phosphoenolpyruvate (R00200, EC 2.7.1.40). Catalysed by pyruvate kinase: AZF00_12070, AZF00_13020.
  Enolpyruvoyl-2-diphospho-5'-guanosine + 7,8-Didemethyl-8-hydroxy-5-deazariboflavin <=> Dehydro coenzyme F420-0. Enolpyruvoyl-2-diphospho-5'-guanosine + 7,8-Didemethyl-8-hydroxy-5-deazariboflavin <=> GMP + Dehydro coenzyme F420-0 (R12648, EC 2.7.8.28). Catalysed by LPPG:FO 2-phospho-L-lactate transferase: AZF00_12045.
  Pyruvate <=> Acetyl-CoA. Pyruvate + CoA + NAD+ <=> Acetyl-CoA + CO2 + NADH + H+ (R00209, EC 1.2.1.104). Catalysed by pyruvate dehydrogenase E1 component: aceE (AZF00_11470); dihydrolipoyl dehydrogenase: AZF00_09815; pyruvate dehydrogenase E2 component (dihydrolipoyllysine-residue acetyltransferase): AZF00_11465.
  Succinate semialdehyde <=> Succinate. Succinate semialdehyde + NAD+ + H2O <=> Succinate + NADH + H+ (R00713, EC 1.2.1.16). Catalysed by succinate-semialdehyde dehydrogenase / glutarate-semialdehyde dehydrogenase: gabD, AZF00_06165.
  Succinate semialdehyde <=> Succinate. Succinate semialdehyde + NADP+ + H2O <=> Succinate + NADPH + H+ (R00714, EC 1.2.1.16, 1.2.1.79). Catalysed by succinate-semialdehyde dehydrogenase / glutarate-semialdehyde dehydrogenase: gabD, AZF00_06165.
  2-Hydroxymuconate semialdehyde <=> 3-Carboxy-2-hydroxymuconate semialdehyde. 2-Hydroxymuconate semialdehyde + CO2 <=> 3-Carboxy-2-hydroxymuconate semialdehyde (R02763, EC 4.1.1.-). Catalysed by HCOMODA/2-hydroxy-3-carboxy-muconic semialdehyde decarboxylase: AZF00_03875.
  L-Glutamate <=> L-Glutamine. 2 L-Glutamate + NADP+ <=> L-Glutamine + 2-Oxoglutarate + NADPH + H+ (R00114, EC 1.4.1.13). Catalysed by glutamate synthase (NADPH) large chain: gltB; glutamate synthase (NADPH) small chain: AZF00_04315.
  L-Glutamate <=> 2-Oxoglutarate. L-Glutamate + NAD+ + H2O <=> 2-Oxoglutarate + Ammonia + NADH + H+ (R00243, EC 1.4.1.2). Catalysed by glutamate dehydrogenase: AZF00_12980.
  2-Oxoglutarate <=> Succinyl-CoA. 2-Oxoglutarate + CoA + NAD+ <=> Succinyl-CoA + CO2 + NADH + H+ (R08549, EC 1.2.1.105). Catalysed by 2-oxoglutarate dehydrogenase E1 component: AZF00_09825; dihydrolipoyl dehydrogenase: AZF00_09815; 2-oxoglutarate dehydrogenase E2 component (dihydrolipoamide succinyltransferase): AZF00_09820.
  L-Glutamate <=> L-Glutamyl-tRNA(Glu). tRNA(Glu) + L-Glutamate + ATP <=> L-Glutamyl-tRNA(Glu) + Diphosphate + AMP (R05578, EC 6.1.1.17). Catalysed by glutamyl-tRNA synthetase: AZF00_07665.
  L-Glutamyl-tRNA(Glu) <=> (S)-4-Amino-5-oxopentanoate. L-Glutamyl-tRNA(Glu) + NADPH + H+ <=> (S)-4-Amino-5-oxopentanoate + tRNA(Glu) + NADP+ (R04109, EC 1.2.1.70). Catalysed by glutamyl-tRNA reductase: AZF00_14880.
  (S)-4-Amino-5-oxopentanoate <=> 5-Aminolevulinate. 5-Aminolevulinate <=> (S)-4-Amino-5-oxopentanoate (R02272, EC 5.4.3.8). Catalysed by glutamate-1-semialdehyde 2,1-aminomutase: AZF00_01970.
  5-Aminolevulinate <=> Porphobilinogen. 2 5-Aminolevulinate <=> Porphobilinogen + 2 H2O (R00036, EC 4.2.1.24). Catalysed by porphobilinogen synthase: AZF00_01965.
  Porphobilinogen <=> Hydroxymethylbilane. 4 Porphobilinogen + H2O <=> Hydroxymethylbilane + 4 Ammonia (R00084, EC 2.5.1.61). Catalysed by hydroxymethylbilane synthase: AZF00_17505.
  Hydroxymethylbilane <=> Uroporphyrinogen III. Hydroxymethylbilane <=> Uroporphyrinogen III + H2O (R03165, EC 4.2.1.75). Catalysed by uroporphyrinogen-III synthase: AZF00_17500.
  Uroporphyrinogen III <=> Precorrin 2. 2 S-Adenosyl-L-methionine + Uroporphyrinogen III <=> 2 S-Adenosyl-L-homocysteine + Precorrin 2 (R03194, EC 2.1.1.107). Catalysed by uroporphyrin-III C-methyltransferase / precorrin-2 dehydrogenase / sirohydrochlorin ferrochelatase: AZF00_08375; uroporphyrin-III C-methyltransferase: AZF00_17495.
  Precorrin 2 <=> Sirohydrochlorin. Precorrin 2 + NAD+ <=> Sirohydrochlorin + NADH + H+ (R03947, EC 1.3.1.76). Catalysed by uroporphyrin-III C-methyltransferase / precorrin-2 dehydrogenase / sirohydrochlorin ferrochelatase: AZF00_08375.
  Isocitrate <=> Glyoxylate. Isocitrate <=> Succinate + Glyoxylate (R00479, EC 4.1.3.1). Catalysed by isocitrate/methylisocitrate lyase: AZF00_01840.
  3-Phospho-D-glycerate <=> 3-Phosphonooxypyruvate. 3-Phospho-D-glycerate + NAD+ <=> 3-Phosphonooxypyruvate + NADH + H+ (R01513, EC 1.1.1.95). Catalysed by D-3-phosphoglycerate dehydrogenase / 2-oxoglutarate reductase: AZF00_09420, AZF00_16645.
  D-Ribose 5-phosphate <=> 5-Phospho-alpha-D-ribose 1-diphosphate. ATP + D-Ribose 5-phosphate <=> AMP + 5-Phospho-alpha-D-ribose 1-diphosphate (R01049, EC 2.7.6.1). Catalysed by ribose-phosphate pyrophosphokinase: AZF00_14905.
  L-Serine <=> O-Acetyl-L-serine. L-Serine + Acetyl-CoA <=> O-Acetyl-L-serine + CoA (R00586, EC 2.3.1.30). Catalysed by serine O-acetyltransferase: AZF00_04350, AZF00_15165.
  Hydrogen sulfide + O-Acetyl-L-serine <=> Acetate + L-Cysteine. O-Acetyl-L-serine + Hydrogen sulfide <=> L-Cysteine + Acetate (R00897, EC 2.5.1.47). Catalysed by cysteine synthase: AZF00_04840, AZF00_07755.
  L-Serine <=> 5,10-Methylenetetrahydromethanopterin. L-Serine + 5,6,7,8-Tetrahydromethanopterin <=> 5,10-Methylenetetrahydromethanopterin + Glycine + H2O (R09099, EC 2.1.2.1). Catalysed by glycine hydroxymethyltransferase: glyA.
  2-Phospho-D-glycerate <=> 3-Phospho-D-glycerate (R01518, EC 5.4.2.12). Catalysed by 2,3-bisphosphoglycerate-independent phosphoglycerate mutase: AZF00_01550.
  alpha-D-Glucose 6-phosphate <=> beta-D-Fructose 6-phosphate (R02740, EC 5.3.1.9). Catalysed by glucose-6-phosphate isomerase: AZF00_02320, AZF00_13055.
  4-Hydroxybenzoate <=> Phenol. 4-Hydroxybenzoate <=> Phenol + CO2 (R01238, EC 4.1.1.61). Catalysed by flavin prenyltransferase: AZF00_15080.
  Formate <=> CO2. Formate + NAD+ <=> H+ + CO2 + NADH (R00519, EC 1.17.1.9). Catalysed by formate dehydrogenase major subunit: AZF00_17775; formate dehydrogenase iron-sulfur subunit: AZF00_17770; formate dehydrogenase subunit delta: AZF00_17785.
  4-Hydroxybenzoate <=> 4-Hydroxybenzoyl-CoA. 4-Hydroxybenzoyl-CoA + H2O <=> 4-Hydroxybenzoate + CoA (R01301, EC 3.1.2.23). Catalysed by 4-hydroxybenzoyl-CoA thioesterase: AZF00_05625.
  2,3-Dihydroxybenzoate <=> 3-Carboxy-2-hydroxymuconate semialdehyde. 2,3-Dihydroxybenzoate + Oxygen <=> 3-Carboxy-2-hydroxymuconate semialdehyde (R01507, EC 1.13.11.14). Catalysed by 2,3-dihydroxy-p-cumate/2,3-dihydroxybenzoate 3,4-dioxygenase: AZF00_03845, AZF00_17835.
  S-(Hydroxymethyl)glutathione <=> S-Formylglutathione. S-(Hydroxymethyl)glutathione + NAD+ <=> S-Formylglutathione + NADH + H+ (R06983, EC 1.1.1.284). Catalysed by S-(hydroxymethyl)glutathione dehydrogenase / alcohol dehydrogenase: AZF00_15830.
  S-Formylglutathione <=> Formate. S-Formylglutathione + H2O <=> Formate + Glutathione (R00527, EC 3.1.2.12). Catalysed by S-formylglutathione hydrolase: AZF00_15835.
  L-Aspartate 4-semialdehyde <=> (2S,4S)-4-Hydroxy-2,3,4,5-tetrahydrodipicolinate. L-Aspartate 4-semialdehyde + Pyruvate <=> (2S,4S)-4-Hydroxy-2,3,4,5-tetrahydrodipicolinate + H2O (R10147, EC 4.3.3.7). Catalysed by 4-hydroxy-tetrahydrodipicolinate synthase: AZF00_12010, AZF00_12170.
  Ectoine <=> 5-Hydroxyectoine. Ectoine + 2-Oxoglutarate + Oxygen <=> 5-Hydroxyectoine + Succinate + CO2 (R08050, EC 1.14.11.55). Catalysed by ectoine hydroxylase: AZF00_16385.
  Pimeloyl-CoA <=> 6-Carboxyhex-2-enoyl-CoA. Pimeloyl-CoA + NAD+ <=> 6-Carboxyhex-2-enoyl-CoA + NADH + H+ (R05311, EC 1.3.1.62). Catalysed by pimeloyl-CoA dehydrogenase small subunit: AZF00_06125.
  3-Hydroxypimeloyl-CoA <=> 3-Oxopimeloyl-CoA. 3-Hydroxypimeloyl-CoA + NAD+ <=> 3-Oxopimeloyl-CoA + NADH + H+ (R05305, EC 1.1.1.35). Catalysed by 3-hydroxyacyl-CoA dehydrogenase / enoyl-CoA hydratase / 3-hydroxybutyryl-CoA epimerase: AZF00_01720, AZF00_02640, AZF00_04035, AZF00_11125, AZF00_11300; 3-hydroxyacyl-CoA dehydrogenase / enoyl-CoA hydratase / 3-hydroxybutyryl-CoA epimerase / enoyl-CoA isomerase: fadB; 3-hydroxyacyl-CoA dehydrogenase: AZF00_02845.
  3-Oxopimeloyl-CoA <=> Glutaryl-CoA. 3-Oxopimeloyl-CoA + CoA <=> Glutaryl-CoA + Acetyl-CoA (R05586, EC 2.3.1.16). Catalysed by acetyl-CoA acyltransferase: AZF00_05305, AZF00_05335, AZF00_06465, AZF00_02785, fadA.
  Urea <=> HCO3- + Ammonia. Urea + 2 H2O <=> HCO3- + 2 Ammonia (R13420, EC 3.5.1.5). Catalysed by urease subunit alpha: ureC (AZF00_00835); urease subunit beta: ureB (AZF00_00830); urease subunit gamma: ureA (AZF00_00825).
  Ammonia <=> L-Glutamine. ATP + L-Glutamate + Ammonia <=> ADP + Orthophosphate + L-Glutamine (R00253, EC 6.3.1.2). Catalysed by glutamine synthetase: glnA (AZF00_01590), AZF00_12090.
  Acrylic acid <=> Acrylamide. Acrylic acid + Ammonia <=> Acrylamide + H2O (R05551, EC 3.5.1.4). Catalysed by amidase: AZF00_04710.
  O-Succinyl-L-homoserine + Hydrogen sulfide <=> L-Homocysteine + Succinate (R01288, EC 2.5.1.-). Catalysed by O-succinylhomoserine sulfhydrylase: AZF00_10490.
  Thiosulfate <=> Sulfite. Thiosulfate + Cyanide ion <=> Sulfite + Thiocyanate (R01931, EC 2.8.1.1). Catalysed by thiosulfate/3-mercaptopyruvate sulfurtransferase: AZF00_03580; thiosulfate sulfurtransferase: AZF00_13315; thiosulfate sulfurtransferase: AZF00_00045.
  D-Glucose 1-phosphate <=> UDP-glucose. UTP + D-Glucose 1-phosphate <=> Diphosphate + UDP-glucose (R00289, EC 2.7.7.9). Catalysed by UTP--glucose-1-phosphate uridylyltransferase: AZF00_02310.
  UDP-glucose <=> UDP-glucuronate. UDP-glucose + H2O + 2 NAD+ <=> UDP-glucuronate + 2 NADH + 2 H+ (R00286, EC 1.1.1.22). Catalysed by UDPglucose 6-dehydrogenase: AZF00_01120, AZF00_01185.
  O-Phospho-L-serine <=> L-Serine. O-Phospho-L-serine + H2O <=> L-Serine + Orthophosphate (R00582, EC 3.1.3.3). Catalysed by phosphoserine phosphatase: AZF00_03545; phosphoserine / homoserine phosphotransferase: thrH (AZF00_08125).
  (R)-Lactate <=> Pyruvate. (R)-Lactate + NAD+ <=> Pyruvate + NADH + H+ (R00704, EC 1.1.1.28). Catalysed by D-lactate dehydrogenase (quinone): AZF00_18435.
  Ethanol <=> Acetaldehyde. Ethanol + NAD+ <=> Acetaldehyde + NADH + H+ (R00754, EC 1.1.1.1). Catalysed by S-(hydroxymethyl)glutathione dehydrogenase / alcohol dehydrogenase: AZF00_15830.
  D-Fructose 1-phosphate <=> Glycerone phosphate. D-Fructose 1-phosphate <=> Glycerone phosphate + D-Glyceraldehyde (R02568, EC 4.1.2.13). Catalysed by fructose-bisphosphate aldolase, class II: AZF00_01350.
  D-Glucose 1-phosphate <=> alpha-D-Glucose 6-phosphate (R00959, EC 5.4.2.2). Catalysed by phosphomannomutase / phosphoglucomutase: AZF00_17705.
  Butanal <=> Butanoyl-CoA. Butanal + CoA + NAD+ <=> Butanoyl-CoA + NADH + H+ (R01172, EC 1.2.1.10, 1.2.1.87). Catalysed by acetaldehyde/propanal dehydrogenase: AZF00_03865, AZF00_11425, AZF00_17815.
  Butanoyl-CoA <=> Crotonoyl-CoA. Butanoyl-CoA + NAD+ <=> Crotonoyl-CoA + NADH + H+ (R01171, EC 1.3.1.44). Catalysed by enoyl-[acyl-carrier protein] reductase / trans-2-enoyl-CoA reductase (NAD+): AZF00_05210.
  Cholesterol <=> Cholest-4-en-3-one. Cholesterol + Oxygen <=> Cholest-4-en-3-one + Hydrogen peroxide (R01459, EC 1.1.3.6). Catalysed by cholesterol oxidase: AZF00_16020, AZF00_18410.
  Delta4-Dafachronic acid <=> (25S)-3-Oxocholest-4-en-26-oyl-CoA. ATP + Delta4-Dafachronic acid + CoA <=> AMP + Diphosphate + (25S)-3-Oxocholest-4-en-26-oyl-CoA (R10770, EC 6.2.1.42). Catalysed by 3-oxocholest-4-en-26-oate---CoA ligase: AZF00_12285.
  (25R)-3-Oxocholest-4-en-26-oate <=> (25R)-3-Oxocholest-4-en-26-oyl-CoA. (25R)-3-Oxocholest-4-en-26-oate + ATP + CoA <=> (25R)-3-Oxocholest-4-en-26-oyl-CoA + AMP + Diphosphate (R13461, EC 6.2.1.42). Catalysed by 3-oxocholest-4-en-26-oate---CoA ligase: AZF00_12285.
  Pyridoxamine <=> Pyridoxal. Pyridoxamine + H2O + Oxygen <=> Pyridoxal + Ammonia + Hydrogen peroxide (R01710, EC 1.4.3.5). Catalysed by pyridoxamine 5'-phosphate oxidase: AZF00_00725.
  Pyridoxine <=> Pyridoxal. Pyridoxine + Oxygen <=> Pyridoxal + Hydrogen peroxide (R01711, EC 1.4.3.5). Catalysed by pyridoxamine 5'-phosphate oxidase: AZF00_00725.
  L-Homoserine <=> O-Phospho-L-homoserine. ATP + L-Homoserine <=> ADP + O-Phospho-L-homoserine (R01771, EC 2.7.1.39). Catalysed by phosphoserine / homoserine phosphotransferase: thrH.
  O-Phospho-L-homoserine <=> L-Threonine. O-Phospho-L-homoserine + H2O <=> L-Threonine + Orthophosphate (R01466, EC 4.2.3.1). Catalysed by threonine synthase: AZF00_10290.
  L-Homoserine <=> L-Aspartate 4-semialdehyde. L-Homoserine + NAD+ <=> L-Aspartate 4-semialdehyde + NADH + H+ (R01773, EC 1.1.1.3). Catalysed by homoserine dehydrogenase: AZF00_10295.
  L-Homoserine <=> L-Aspartate 4-semialdehyde. L-Homoserine + NADP+ <=> L-Aspartate 4-semialdehyde + NADPH + H+ (R01775, EC 1.1.1.3). Catalysed by homoserine dehydrogenase: AZF00_10295.
  L-Homoserine <=> O-Succinyl-L-homoserine. Succinyl-CoA + L-Homoserine <=> CoA + O-Succinyl-L-homoserine (R01777, EC 2.3.1.46). Catalysed by homoserine O-acetyltransferase/O-succinyltransferase: metX (AZF00_17410).
  Testosterone <=> Androstenedione. Testosterone + NAD+ <=> Androstenedione + NADH + H+ (R01836, EC 1.1.1.51). Catalysed by 3(or 17)beta-hydroxysteroid dehydrogenase: AZF00_07095.
  Androstenedione <=> Androsta-1,4-diene-3,17-dione. Androstenedione + Acceptor <=> Androsta-1,4-diene-3,17-dione + Reduced acceptor (R09884, EC 1.3.99.4). Catalysed by 3-oxosteroid 1-dehydrogenase: AZF00_05175.
  Androsta-1,4-diene-3,17-dione <=> 9alpha-Hydroxyandrosta-1,4-diene-3,17-dione. Androsta-1,4-diene-3,17-dione + 2 Reduced ferredoxin + 2 H+ + Oxygen <=> 9alpha-Hydroxyandrosta-1,4-diene-3,17-dione + 2 Oxidized ferredoxin + H2O (R09860, EC 1.14.15.30). Catalysed by 3-ketosteroid 9alpha-monooxygenase subunit A: AZF00_12085, AZF00_12900, AZF00_15655.
  3-Hydroxy-9,10-secoandrosta-1,3,5(10)-triene-9,17-dione <=> 3,4-Dihydroxy-9,10-secoandrosta-1,3,5(10)-triene-9,17-dione. 3-Hydroxy-9,10-secoandrosta-1,3,5(10)-triene-9,17-dione + Reduced FMN + Oxygen <=> 3,4-Dihydroxy-9,10-secoandrosta-1,3,5(10)-triene-9,17-dione + FMN + H2O (R09819, EC 1.14.14.12). Catalysed by 3-hydroxy-9,10-secoandrosta-1,3,5(10)-triene-9,17-dione monooxygenase: AZF00_12075.
  3,4-Dihydroxy-9,10-secoandrosta-1,3,5(10)-triene-9,17-dione <=> 3-Hydroxy-5,9,17-trioxo-4,5:9,10-disecoandrosta-1(10),2-dien-4-oate. 3,4-Dihydroxy-9,10-secoandrosta-1,3,5(10)-triene-9,17-dione + Oxygen <=> 3-Hydroxy-5,9,17-trioxo-4,5:9,10-disecoandrosta-1(10),2-dien-4-oate (R04597, EC 1.13.11.25). Catalysed by 3,4-dihydroxy-9,10-secoandrosta-1,3,5(10)-triene-9,17-dione 4,5-dioxygenase: AZF00_12080.
  Links 3-Hydroxy-5,9,17-trioxo-4,5:9,10-disecoandrosta-1(10),2-dien-4-oate and 3-[(3aS,4S,7aS)-7a-Methyl-1,5-dioxo-octahydro-1H-inden-4-yl]propanoate. 3-Hydroxy-5,9,17-trioxo-4,5:9,10-disecoandrosta-1(10),2-dien-4-oate + H2O <=> 3-[(3aS,4S,7aS)-7a-Methyl-1,5-dioxo-octahydro-1H-inden-4-yl]propanoate + (2Z,4Z)-2-Hydroxyhexa-2,4-dienoate (R09883, EC 3.7.1.17). Catalysed by 4,5:9,10-diseco-3-hydroxy-5,9,17-trioxoandrosta-1(10),2-diene-4-oate hydrolase: AZF00_11435.
  3-[(3aS,4S,7aS)-7a-Methyl-1,5-dioxo-octahydro-1H-inden-4-yl]propanoate <=> 3-[(3aS,4S,7aS)-7a-Methyl-1,5-dioxo-octahydro-1H-inden-4-yl]propanoyl-CoA. ATP + 3-[(3aS,4S,7aS)-7a-Methyl-1,5-dioxo-octahydro-1H-inden-4-yl]propanoate + CoA <=> AMP + Diphosphate + 3-[(3aS,4S,7aS)-7a-Methyl-1,5-dioxo-octahydro-1H-inden-4-yl]propanoyl-CoA (R10769, EC 6.2.1.41). Catalysed by HIP---CoA ligase: AZF00_05245.
  Testosterone <=> Androstenedione. Testosterone + NADP+ <=> Androstenedione + NADPH + H+ (R01838, EC 1.1.1.51). Catalysed by 3(or 17)beta-hydroxysteroid dehydrogenase: AZF00_07095.
  N-Succinyl-LL-2,6-diaminoheptanedioate <=> LL-2,6-Diaminoheptanedioate. N-Succinyl-LL-2,6-diaminoheptanedioate + H2O <=> Succinate + LL-2,6-Diaminoheptanedioate (R02734, EC 3.5.1.18). Catalysed by succinyl-diaminopimelate desuccinylase: AZF00_12715.
  LL-2,6-Diaminoheptanedioate <=> meso-2,6-Diaminoheptanedioate (R02735, EC 5.1.1.7). Catalysed by diaminopimelate epimerase: AZF00_00985.
  meso-2,6-Diaminoheptanedioate <=> L-Lysine. meso-2,6-Diaminoheptanedioate <=> L-Lysine + CO2 (R00451, EC 4.1.1.20). Catalysed by diaminopimelate decarboxylase: AZF00_00990.
  L-Fuculose 1-phosphate <=> (S)-Lactaldehyde + Glycerone phosphate. L-Fuculose 1-phosphate <=> Glycerone phosphate + (S)-Lactaldehyde (R02262, EC 4.1.2.17). Catalysed by L-fuculose-phosphate aldolase: AZF00_11955.
  2-Carboxy-2,5-dihydro-5-oxofuran-2-acetate <=> 2-Oxo-2,3-dihydrofuran-5-acetate. 2-Carboxy-2,5-dihydro-5-oxofuran-2-acetate <=> 2-Oxo-2,3-dihydrofuran-5-acetate + CO2 (R03470, EC 4.1.1.44). Catalysed by 4-carboxymuconolactone decarboxylase: AZF00_02480.
  3-Hydroxy-3-(4-methylpent-3-en-1-yl)glutaryl-CoA <=> 7-Methyl-3-oxo-6-octenoyl-CoA. 3-Hydroxy-3-(4-methylpent-3-en-1-yl)glutaryl-CoA <=> 7-Methyl-3-oxo-6-octenoyl-CoA + Acetate (R08090, EC 4.1.3.4). Catalysed by hydroxymethylglutaryl-CoA lyase: AZF00_12155.
  7-Methyl-3-oxo-6-octenoyl-CoA <=> 5-Methylhex-4-enoyl-CoA + Acetyl-CoA. 7-Methyl-3-oxo-6-octenoyl-CoA + CoA <=> 5-Methylhex-4-enoyl-CoA + Acetyl-CoA (R08091, EC 2.3.1.16). Catalysed by acetyl-CoA acyltransferase: AZF00_05305, AZF00_05335, AZF00_06465, AZF00_02785, fadA.
  (2E)-5-Methylhexa-2,4-dienoyl-CoA <=> 3-Hydroxy-5-methylhex-4-enoyl-CoA. (2E)-5-Methylhexa-2,4-dienoyl-CoA + H2O <=> 3-Hydroxy-5-methylhex-4-enoyl-CoA (R08093, EC 4.2.1.17). Catalysed by 3-hydroxyacyl-CoA dehydrogenase / enoyl-CoA hydratase / 3-hydroxybutyryl-CoA epimerase: AZF00_01720, AZF00_02640, AZF00_04035, AZF00_11125, AZF00_11300; 3-hydroxyacyl-CoA dehydrogenase / enoyl-CoA hydratase / 3-hydroxybutyryl-CoA epimerase / enoyl-CoA isomerase: fadB.
  3-Hydroxy-5-methylhex-4-enoyl-CoA <=> 5-Methyl-3-oxo-4-hexenoyl-CoA. 3-Hydroxy-5-methylhex-4-enoyl-CoA + NAD+ <=> 5-Methyl-3-oxo-4-hexenoyl-CoA + NADH + H+ (R08094, EC 1.1.1.35). Catalysed by 3-hydroxyacyl-CoA dehydrogenase / enoyl-CoA hydratase / 3-hydroxybutyryl-CoA epimerase: AZF00_01720, AZF00_02640, AZF00_04035, AZF00_11125, AZF00_11300; 3-hydroxyacyl-CoA dehydrogenase / enoyl-CoA hydratase / 3-hydroxybutyryl-CoA epimerase / enoyl-CoA isomerase: fadB.
  5-Methyl-3-oxo-4-hexenoyl-CoA <=> 3-Methylcrotonyl-CoA. 5-Methyl-3-oxo-4-hexenoyl-CoA + CoA <=> 3-Methylcrotonyl-CoA + Acetyl-CoA (R08095, EC 2.3.1.16). Catalysed by acetyl-CoA acyltransferase: AZF00_05305, AZF00_05335, AZF00_06465, AZF00_02785, fadA.
  O-Phospho-L-serine <=> 3-Phosphonooxypyruvate. O-Phospho-L-serine + 2-Oxoglutarate <=> 3-Phosphonooxypyruvate + L-Glutamate (R04173, EC 2.6.1.52). Catalysed by phosphoserine aminotransferase: AZF00_06525.
  2,3,4,5-Tetrahydrodipicolinate <=> (2S,4S)-4-Hydroxy-2,3,4,5-tetrahydrodipicolinate. 2,3,4,5-Tetrahydrodipicolinate + NAD+ + H2O <=> (2S,4S)-4-Hydroxy-2,3,4,5-tetrahydrodipicolinate + NADH + H+ (R04198, EC 1.17.1.8). Catalysed by 4-hydroxy-tetrahydrodipicolinate reductase: AZF00_03410.
  2,3,4,5-Tetrahydrodipicolinate <=> (2S,4S)-4-Hydroxy-2,3,4,5-tetrahydrodipicolinate. 2,3,4,5-Tetrahydrodipicolinate + NADP+ + H2O <=> (2S,4S)-4-Hydroxy-2,3,4,5-tetrahydrodipicolinate + NADPH + H+ (R04199, EC 1.17.1.8). Catalysed by 4-hydroxy-tetrahydrodipicolinate reductase: AZF00_03410.
  2,3,4,5-Tetrahydrodipicolinate <=> N-Succinyl-2-L-amino-6-oxoheptanedioate. Succinyl-CoA + 2,3,4,5-Tetrahydrodipicolinate + H2O <=> CoA + N-Succinyl-2-L-amino-6-oxoheptanedioate (R04365, EC 2.3.1.117). Catalysed by 2,3,4,5-tetrahydropyridine-2,6-dicarboxylate N-succinyltransferase: AZF00_12525.
  N-Succinyl-LL-2,6-diaminoheptanedioate <=> N-Succinyl-2-L-amino-6-oxoheptanedioate. N-Succinyl-LL-2,6-diaminoheptanedioate + 2-Oxoglutarate <=> N-Succinyl-2-L-amino-6-oxoheptanedioate + L-Glutamate (R04475, EC 2.6.1.17). Catalysed by acetylornithine/N-succinyldiaminopimelate aminotransferase: AZF00_15495; N-succinyldiaminopimelate aminotransferase: AZF00_12510.
  1,2-Dichloroethane <=> 2-Chloroethanol. 1,2-Dichloroethane + H2O <=> 2-Chloroethanol + Hydrochloric acid (R05284, EC 3.8.1.5). Catalysed by haloalkane dehalogenase: AZF00_10360.
  Chloroacetaldehyde <=> Chloroacetic acid. Chloroacetaldehyde + NAD+ + H2O <=> Chloroacetic acid + NADH + H+ (R05286, EC 1.2.1.3). Catalysed by aldehyde dehydrogenase (NAD+): AZF00_13940, AZF00_17805.
  trans-1,3-Dichloropropene <=> trans-3-Chloro-2-propene-1-ol. trans-1,3-Dichloropropene + H2O <=> trans-3-Chloro-2-propene-1-ol + Hydrochloric acid (R05367, EC 3.8.1.5). Catalysed by haloalkane dehalogenase: AZF00_10360.
  trans-3-Chloro-2-propene-1-ol <=> trans-3-Chloroallyl aldehyde. trans-3-Chloro-2-propene-1-ol + NAD+ <=> trans-3-Chloroallyl aldehyde + NADH + H+ (R05233, EC 1.1.1.1). Catalysed by S-(hydroxymethyl)glutathione dehydrogenase / alcohol dehydrogenase: AZF00_15830.
  trans-3-Chloroallyl aldehyde <=> trans-3-Chloroacrylic acid. trans-3-Chloroallyl aldehyde + H2O <=> trans-3-Chloroacrylic acid + 2 H+ (R05237, EC 1.2.1.3). Catalysed by aldehyde dehydrogenase (NAD+): AZF00_13940, AZF00_17805.
  cis-1,3-Dichloropropene <=> cis-3-Chloro-2-propene-1-ol. cis-1,3-Dichloropropene + H2O <=> cis-3-Chloro-2-propene-1-ol + Hydrochloric acid (R05368, EC 3.8.1.5). Catalysed by haloalkane dehalogenase: AZF00_10360.
  cis-3-Chloro-2-propene-1-ol <=> cis-3-Chloroallyl aldehyde. cis-3-Chloro-2-propene-1-ol + NAD+ <=> cis-3-Chloroallyl aldehyde + NADH + H+ (R05234, EC 1.1.1.1). Catalysed by S-(hydroxymethyl)glutathione dehydrogenase / alcohol dehydrogenase: AZF00_15830.
  cis-3-Chloroallyl aldehyde <=> cis-3-Chloroacrylic acid. cis-3-Chloroallyl aldehyde + H2O <=> cis-3-Chloroacrylic acid + 2 H+ (R05238, EC 1.2.1.3). Catalysed by aldehyde dehydrogenase (NAD+): AZF00_13940, AZF00_17805.
  1,3,4,6-Tetrachloro-1,4-cyclohexadiene <=> 2,4,5-Trichloro-2,5-cyclohexadiene-1-ol. 1,3,4,6-Tetrachloro-1,4-cyclohexadiene + H2O <=> 2,4,5-Trichloro-2,5-cyclohexadiene-1-ol + Hydrochloric acid (R05369, EC 3.8.1.5). Catalysed by haloalkane dehalogenase: AZF00_10360.
  2,4,5-Trichloro-2,5-cyclohexadiene-1-ol <=> 2,5-Dichloro-2,5-cyclohexadiene-1,4-diol. 2,4,5-Trichloro-2,5-cyclohexadiene-1-ol + H2O <=> 2,5-Dichloro-2,5-cyclohexadiene-1,4-diol + Hydrochloric acid (R05370, EC 3.8.1.5). Catalysed by haloalkane dehalogenase: AZF00_10360.
  2-Hydroxy-6-oxoocta-2,4,7-trienoate <=> 2-Hydroxy-2,4-pentadienoate + Acrylic acid. 2-Hydroxy-6-oxoocta-2,4,7-trienoate + H2O <=> 2-Hydroxy-2,4-pentadienoate + Acrylic acid (R05362, EC 3.7.1.9). Catalysed by 2-hydroxymuconate-semialdehyde hydrolase: AZF00_03860, AZF00_17825.
  (S)-2-Phenyloxirane <=> Phenylacetaldehyde (R10697, EC 5.3.99.7). Catalysed by styrene-oxide isomerase: AZF00_02800.
  Phenylacetaldehyde <=> Phenylacetic acid. Phenylacetaldehyde + NAD+ + H2O <=> Phenylacetic acid + NADH + H+ (R02536, EC 1.2.1.39). Catalysed by phenylacetaldehyde dehydrogenase: AZF00_02795.
  Benzoylacetyl-CoA <=> Benzoyl-CoA. Benzoylacetyl-CoA + CoA <=> Benzoyl-CoA + Acetyl-CoA (R05506, EC 2.3.1.16). Catalysed by acetyl-CoA acyltransferase: AZF00_05305, AZF00_05335, AZF00_06465, AZF00_02785, fadA.
  Phenylpropanoate <=> cis-3-(Carboxy-ethyl)-3,5-cyclo-hexadiene-1,2-diol. Phenylpropanoate + Oxygen + NADH + H+ <=> cis-3-(Carboxy-ethyl)-3,5-cyclo-hexadiene-1,2-diol + NAD+ (R06782, EC 1.14.12.19). Catalysed by 3-phenylpropionate/trans-cinnamate dioxygenase ferredoxin reductase component: AZF00_04650, AZF00_17890.
  Urea-1-carboxylate <=> CO2. Urea-1-carboxylate + H2O <=> 2 CO2 + 2 Ammonia (R00005, EC 3.5.1.54). Catalysed by allophanate hydrolase: AZF00_13610.
  4-Hydroxyphenacyl alcohol <=> 4-Hydroxybenzoate. 4-Hydroxyphenacyl alcohol + Oxygen <=> 4-Hydroxybenzoate + Formate (R01305, EC 1.13.11.41). Catalysed by 2,4'-dihydroxyacetophenone dioxygenase: AZF00_02510.
  1-Hydroxymethylnaphthalene <=> 1-Naphthaldehyde. 1-Hydroxymethylnaphthalene + NAD+ <=> 1-Naphthaldehyde + NADH + H+ (R06917, EC 1.1.1.1). Catalysed by S-(hydroxymethyl)glutathione dehydrogenase / alcohol dehydrogenase: AZF00_15830.
  (2-Naphthyl)methanol <=> 2-Naphthaldehyde. (2-Naphthyl)methanol + NAD+ <=> 2-Naphthaldehyde + NADH + H+ (R06927, EC 1.1.1.1). Catalysed by S-(hydroxymethyl)glutathione dehydrogenase / alcohol dehydrogenase: AZF00_15830.
  2-Phenylacetamide <=> Phenylacetic acid. 2-Phenylacetamide + H2O <=> Phenylacetic acid + Ammonia (R02540, EC 3.5.1.4). Catalysed by amidase: AZF00_04710.
  beta-1,2,3,4,5,6-Hexachlorocyclohexane <=> beta-2,3,4,5,6-Pentachlorocyclohexanol. beta-1,2,3,4,5,6-Hexachlorocyclohexane + H2O <=> beta-2,3,4,5,6-Pentachlorocyclohexanol + Hydrochloric acid (R07669, EC 3.8.1.5). Catalysed by haloalkane dehalogenase: AZF00_10360.
  beta-2,3,4,5,6-Pentachlorocyclohexanol <=> beta-2,3,5,6-Tetrachloro-1,4-cyclohexanediol. beta-2,3,4,5,6-Pentachlorocyclohexanol + H2O <=> beta-2,3,5,6-Tetrachloro-1,4-cyclohexanediol + Hydrochloric acid (R07670, EC 3.8.1.5). Catalysed by haloalkane dehalogenase: AZF00_10360.
  Benzamide <=> Benzoate. Benzamide + H2O <=> Benzoate + Ammonia (R05590, EC 3.5.1.4). Catalysed by amidase: AZF00_04710.
  Links (R)-(+)-Citronellal and Citronellate. (R)-(+)-Citronellal + NAD+ + H2O <=> Citronellate + NADH + H+ (R08087, EC 1.2.1.-). Catalysed by citronellol/citronellal dehydrogenase: AZF00_04015.
  Links (S)-(-)-Citronellal and Citronellate. (S)-(-)-Citronellal + NAD+ + H2O <=> Citronellate + NADH + H+ (R08096, EC 1.2.1.-). Catalysed by citronellol/citronellal dehydrogenase: AZF00_04015.
  Epiandrosterone <=> 5alpha-Androstane-3,17-dione. Epiandrosterone + NAD+ <=> 5alpha-Androstane-3,17-dione + NADH + H+ (R09956, EC 1.1.1.51). Catalysed by 3(or 17)beta-hydroxysteroid dehydrogenase: AZF00_07095.
  Dehydroepiandrosterone <=> 5-Androstene-3,17-dione. Dehydroepiandrosterone + NAD+ <=> 5-Androstene-3,17-dione + NADH + H+ (R09957, EC 1.1.1.51). Catalysed by 3(or 17)beta-hydroxysteroid dehydrogenase: AZF00_07095.
  5-Androstene-3,17-dione <=> Androstenedione (R09955, EC 5.3.3.1). Catalysed by steroid Delta-isomerase: AZF00_08390, AZF00_11020.
  Links beta-Citronellol and (R)-(+)-Citronellal. beta-Citronellol + NAD+ <=> (R)-(+)-Citronellal + NADH + H+ (R10125, EC 1.1.1.-). Catalysed by citronellol/citronellal dehydrogenase: AZF00_04015.
  Links (-)-Citronellol and (S)-(-)-Citronellal. (-)-Citronellol + NAD+ <=> (S)-(-)-Citronellal + NADH + H+ (R10126, EC 1.1.1.-). Catalysed by citronellol/citronellal dehydrogenase: AZF00_04015.
  3,24-Dioxocholest-4-en-26-oyl-CoA <=> 3-Oxochol-4-en-24-oyl-CoA. 3,24-Dioxocholest-4-en-26-oyl-CoA + CoA <=> 3-Oxochol-4-en-24-oyl-CoA + Propanoyl-CoA (R13467, EC 2.3.1.16). Catalysed by acetyl-CoA acyltransferase: AZF00_05305, AZF00_05335, AZF00_06465, AZF00_02785, fadA.
  3,22-Dioxochol-4-en-24-oyl-CoA <=> 3-Oxopregnene-20-carboxyl-CoA. 3,22-Dioxochol-4-en-24-oyl-CoA + CoA <=> 3-Oxopregnene-20-carboxyl-CoA + Acetyl-CoA (R13471, EC 2.3.1.16). Catalysed by acetyl-CoA acyltransferase: AZF00_05305, AZF00_05335, AZF00_06465, AZF00_02785, fadA.
  3-[(3aS,4S,5R,7aS)-5-Hydroxy-7a-methyl-1-oxooctahydro-1H-inden-4-yl]-3-oxopropanoyl-CoA <=> (3aS,4S,5R,7aS)-5-Hydroxy-7a-methyl-1-oxooctahydro-1H-indene-4-carboxyl-CoA + Acetyl-CoA. 3-[(3aS,4S,5R,7aS)-5-Hydroxy-7a-methyl-1-oxooctahydro-1H-inden-4-yl]-3-oxopropanoyl-CoA + CoA <=> (3aS,4S,5R,7aS)-5-Hydroxy-7a-methyl-1-oxooctahydro-1H-indene-4-carboxyl-CoA + Acetyl-CoA (R13479, EC 2.3.1.16). Catalysed by acetyl-CoA acyltransferase: AZF00_05305, AZF00_05335, AZF00_06465, AZF00_02785, fadA.
  (3R)-2-(2-carboxyethyl)-3-methyl-6-oxocyclohex-1-ene-1-carboxyl-CoA <=> 9-Carboxy-6-methyl-3,7-dioxononanoyl-CoA. (3R)-2-(2-carboxyethyl)-3-methyl-6-oxocyclohex-1-ene-1-carboxyl-CoA + H2O <=> 9-Carboxy-6-methyl-3,7-dioxononanoyl-CoA (R13482, EC 4.1.-.-). Catalysed by COCHEA-CoA hydrolase beta subunit: AZF00_05280.
  9-Carboxy-6-methyl-3,7-dioxononanoyl-CoA <=> 7-Carboxy-4-methyl-5-oxoheptanoyl-CoA. 9-Carboxy-6-methyl-3,7-dioxononanoyl-CoA + CoA <=> 7-Carboxy-4-methyl-5-oxoheptanoyl-CoA + Acetyl-CoA (R13483, EC 2.3.1.16). Catalysed by acetyl-CoA acyltransferase: AZF00_05305, AZF00_05335, AZF00_06465, AZF00_02785, fadA.
  Guanidine <=> Carboxyguanidine. ATP + Guanidine + HCO3- <=> ADP + Orthophosphate + Carboxyguanidine (R13626, EC 6.3.4.26). Catalysed by urea/guanidine carboxylase: AZF00_13615.
  Carboxyguanidine <=> Urea-1-carboxylate. Carboxyguanidine + H2O <=> Urea-1-carboxylate + Ammonia (R13628, EC 3.5.1.140). Catalysed by carboxyguanidine deiminase: AZF00_13625; carboxyguanidine deiminase: AZF00_13620.

## Other genes on the map
  AZF00_02655: CoA-transferase [K01796; EC 5.1.99.4]
  AZF00_12275: carnitine dehydratase [K01796; EC 5.1.99.4]
  AZF00_13100: carnitine dehydratase [K01796; EC 5.1.99.4]
  AZF00_03815: 2Fe-2S ferredoxin [K04755]
  AZF00_04645: (2Fe-2S)-binding protein [K04755]
  AZF00_12370: 2Fe-2S ferredoxin [K04755]
  AZF00_13930: 2Fe-2S ferredoxin [K04755]
  AZF00_05320: acyl-CoA dehydrogenase [K28221; EC 1.3.99.-]

## Modules complete in this genome
  Ectoine biosynthesis, aspartate => ectoine (M00033)
  Pentose phosphate pathway, non-oxidative phase, fructose-6P => ribose-5P (M00007)
  Entner-Doudoroff pathway, glucose-6P => glyceraldehyde-3P + pyruvate (M00008)
